One subsystem of AGORA2 Staphylococcus aureus M1228, a genome-scale metabolic model of Staphylococcus aureus M1228, version 2.01: 9 reactions and 8 genes.

1. acetyl-CoA C-acyltransferase (butanoyl-CoA) (r), EC 2.3.1.16
   Acetyl-CoA + Butanoyl-CoA <=> 3-Oxohexanoyl-CoA + Coenzyme A  (cytosol)
   Genes: (I894_RS08240 or I894_RS09940 or I894_RS08845) or (I894_RS08845 or I894_RS09940)
   MetaNetX MNXR343

2. acetyl-CoA C-acyltransferase (hexanoyl-CoA) (r), EC 2.3.1.16
   Acetyl-CoA + Hexanoyl-CoA (n-C6:0CoA) <=> 3-Oxooctanoyl-CoA + Coenzyme A  (cytosol)
   Genes: I894_RS08240 or I894_RS08845 or I894_RS09940
   MetaNetX MNXR344

3. acetyl-CoA C-acyltransferase (octanoyl-CoA) (r), EC 2.3.1.16
   Acetyl-CoA + Octanoyl-CoA (n-C8:0CoA) <=> 3-Oxodecanoyl-CoA + Coenzyme A  (cytosol)
   Genes: I894_RS08845 or I894_RS09940 or I894_RS08240
   MetaNetX MNXR345

4. acetyl-CoA C-acyltransferase (decanoyl-CoA) (r), EC 2.3.1.16
   Acetyl-CoA + Decanoyl-CoA (n-C10:0CoA) <=> 3-Oxododecanoyl-CoA + Coenzyme A  (cytosol)
   Genes: I894_RS08240 or I894_RS08845 or I894_RS09940
   MetaNetX MNXR346

5. acetyl-CoA C-acyltransferase (dodecanoyl-CoA) (r), EC 2.3.1.16
   Acetyl-CoA + Dodecanoyl-CoA (n-C12:0CoA) <=> 3-Oxotetradecanoyl-CoA + Coenzyme A  (cytosol)
   Genes: I894_RS08845 or I894_RS09940 or I894_RS08240
   MetaNetX MNXR347

6. acetyl-CoA C-acyltransferase (tetradecanoyl-CoA) (r), EC 2.3.1.16
   Acetyl-CoA + Tetradecanoyl-CoA (n-C14:0CoA) <=> 3-oxopalmitoyl-CoA(4-) + Coenzyme A  (cytosol)
   Genes: I894_RS08845 or I894_RS09940 or I894_RS08240
   MetaNetX MNXR348

7. Acetyl Coenzyme A Carboxylase, EC 6.4.1.2
   Acetyl-CoA + ATP + Bicarbonate => ADP + proton + Malonyl-CoA + hydrogenphosphate  (cytosol)
   Genes: I894_RS14975 or I894_RS14980
   Rhea 11311; KEGG R00742; MetaNetX MNXR95219

8. Malonyl Coenzyme A-Acp Transacylase, EC 2.3.1.85
   acyl carrier protein + Malonyl-CoA <=> Coenzyme A + Malonyl-[acyl-carrier protein]  (cytosol)
   Genes: I894_RS12695
   MetaNetX MNXR35619

9. Acetyl Coenzyme A Acp Transacylase, EC 2.3.1.38
   acyl carrier protein + Acetyl-CoA <=> Acetyl-ACP + Coenzyme A  (cytosol)
   Genes: I894_RS11480 and I894_RS11475
   MetaNetX MNXR35617

Subsystem: Fatty acid oxidation